# Cardiolipin Biosynthesis CL(18:1(9Z)/18:2(9Z,12Z)/22:5(7Z,10Z,13Z,16Z,19Z)/22:5(4Z,7Z,10Z,13Z,16Z)) (SMP0029124, PW030001)

Organism: Homo sapiens
Category: Metabolic

## Summary
Cardiolipin (CL) is an important component of the inner mitochondrial membrane where it constitutes about 20% of the total lipid composition. It is essential for the optimal function of numerous enzymes that are involved in mitochondrial energy metabolism. (Wikipedia) Cardiolipin biosynthesis occurs mainly in the mitochondria, but there also exists an alternative synthesis route for CDP-diacylglycerol that takes place in the endoplasmic reticulum. This second route may supplement this pathway. All membrane-localized enzymes are coloured dark green in the image. First, dihydroxyacetone phosphate (or glycerone phosphate) from glycolysis is used by the cytosolic enzyme glycerol-3-phosphate dehydrogenase [NAD(+)] to synthesize sn-glycerol 3-phosphate. Second, the mitochondrial outer membrane enzyme glycerol-3-phosphate acyltransferase esterifies an acyl-group to the sn-1 position of sn-glycerol 3-phosphate to form 1-acyl-sn-glycerol 3-phosphate (lysophosphatidic acid or LPA). Third, the enzyme 1-acyl-sn-glycerol-3-phosphate acyltransferase converts LPA into phosphatidic acid (PA or 1,2-diacyl-sn-glycerol 3-phosphate) by esterifying an acyl-group to the sn-2 position of the glycerol backbone. PA is then transferred to the inner mitochondrial membrane to continue cardiolipin synthesis. Fourth, magnesium-dependent phosphatidate cytidylyltransferase catalyzes the conversion of PA into CDP-diacylglycerol. Fifth, CDP-diacylglycerol--glycerol-3-phosphate 3-phosphatidyltransferase synthesizes phosphatidylglycerophosphate (PGP). Sixth, phosphatidylglycerophosphatase and protein-tyrosine phosphatase dephosphorylates PGP to form phosphatidylglycerol (PG). Last, cardiolipin synthase catalyzes the synthesis of cardiolipin by transferring a phosphatidyl group from a second CDP-diacylglycerol to PG. It requires a divalent metal cation cofactor.

## Reactions and transport
1. NADH + Dihydroxyacetone phosphate + Hydrogen Ion => NAD + Glycerol 3-phosphate; catalysed by Glycerol-3-phosphate dehydrogenase [NAD(+)], cytoplasmic (GPD1)
2. Oleoyl-CoA + Glycerol 3-phosphate => Coenzyme A + LPA(18:1(9Z)/0:0); catalysed by Glycerol-3-phosphate acyltransferase 1, mitochondrial (GPAM)
3. Linoleoyl-CoA + LPA(18:1(9Z)/0:0) => Coenzyme A + PA(18:1(9Z)/18:2(9Z,12Z)); catalysed by 1-acyl-sn-glycerol-3-phosphate acyltransferase epsilon (AGPAT5)
4. Cytidine triphosphate + PA(18:1(9Z)/18:2(9Z,12Z)) => CDP-DG(18:1(9Z)/18:2(9Z,12Z)) + Pyrophosphate; catalysed by Phosphatidate cytidylyltransferase 2 (CDS2); EC 2.7.7.41
5. CDP-DG(18:1(9Z)/18:2(9Z,12Z)) + Glycerol 3-phosphate => Cytidine monophosphate + PGP(18:1(9Z)/18:2(9Z,12Z)); catalysed by CDP-diacylglycerol--glycerol-3-phosphate 3-phosphatidyltransferase, mitochondrial (PGS1); EC 2.7.8.5
6. Water + PGP(18:1(9Z)/18:2(9Z,12Z)) => PG(18:1(9Z)/18:2(9Z,12Z)) + Phosphate; catalysed by Phosphatidylglycerophosphatase and protein-tyrosine phosphatase 1 (PTPMT1)
7. PG(18:1(9Z)/18:2(9Z,12Z)) + CDP-DG(22:5(7Z,10Z,13Z,16Z,19Z)/22:5(4Z,7Z,10Z,13Z,16Z)) => Cytidine monophosphate + CL(18:1(9Z)/18:2(9Z,12Z)/22:5(7Z,10Z,13Z,16Z,19Z)/22:5(4Z,7Z,10Z,13Z,16Z)); catalysed by Cardiolipin synthase (CRLS1)

## Linked pathways
Glycolysis via Dihydroxyacetone phosphate

## Proteins
Phosphatidate cytidylyltransferase 2 (CDS2, O95674); Cardiolipin synthase (CRLS1, Q9UJA2); CDP-diacylglycerol--glycerol-3-phosphate 3-phosphatidyltransferase, mitochondrial (PGS1, Q32NB8); Glycerol-3-phosphate acyltransferase 1, mitochondrial (GPAM, Q9HCL2); Glycerol-3-phosphate dehydrogenase [NAD(+)], cytoplasmic (GPD1, P21695); Phosphatidylglycerophosphatase and protein-tyrosine phosphatase 1 (PTPMT1, Q8WUK0); 1-acyl-sn-glycerol-3-phosphate acyltransferase epsilon (AGPAT5, Q9NUQ2)

## Metabolites
CDP-DG(18:1(9Z)/18:2(9Z,12Z)); CDP-DG(22:5(7Z,10Z,13Z,16Z,19Z)/22:5(4Z,7Z,10Z,13Z,16Z)); CL(18:1(9Z)/18:2(9Z,12Z)/22:5(7Z,10Z,13Z,16Z,19Z)/22:5(4Z,7Z,10Z,13Z,16Z)); Coenzyme A; Cytidine monophosphate; Cytidine triphosphate; Dihydroxyacetone phosphate; Glycerol 3-phosphate; Hydrogen Ion; LPA(18:1(9Z)/0:0); Linoleoyl-CoA; NAD; NADH; Oleoyl-CoA; PA(18:1(9Z)/18:2(9Z,12Z)); PG(18:1(9Z)/18:2(9Z,12Z)); PGP(18:1(9Z)/18:2(9Z,12Z)); Phosphate; Pyrophosphate; Water

## References
PMID 16678169, PMID 21173190, PMID 22409430, PMID 18238778, PMID 16460752, PMID 24549054, PMID 7772607, PMID 14702039, PMID 17974005